Dipeptidases in Saccharomyces cerevisiae S288C
Subsystem of Model Exported from COBRA Toolbox (hongzhonglu/yeast_GEM_multi_omics_analysis), a genome-scale metabolic model of Saccharomyces cerevisiae S288C. It holds 12 reactions and 3 genes.

reaction | equation | compartment | EC | gene rule | PMID
r_4156: Methionine aminopeptidase 2 (MAP 2) (MetAP 2) (EC 3.4.11.18) (Peptidase M) | H2O + Met-Ala ⇌ L-methionine + L-alanine | cytoplasm | - | MAP2 or MAP1 | -
r_4203: Vacuolar aminopeptidase 1 (EC 3.4.11.22) (Aminopeptidase yscI) (Leucine aminopeptidase IV) (LAPIV) (Lysosomal aminopeptidase III) (Polypeptidase) (Vacuolar aminopeptidase I) | H2O + Ala-Gly ⇌ L-alanine + L-glycine | cytoplasm | - | APE1 | -
r_4204: Vacuolar aminopeptidase 1 (EC 3.4.11.22) (Aminopeptidase yscI) (Leucine aminopeptidase IV) (LAPIV) (Lysosomal aminopeptidase III) (Polypeptidase) (Vacuolar aminopeptidase I) | H2O + Ala-Leu ⇌ L-leucine + L-alanine | cytoplasm | - | APE1 | -
r_4362: dipeptidase | H2O + Gly-Met → L-methionine + L-glycine | cytoplasm | - | - | -
r_4386: dipeptidase | H2O + Ala-Asp → L-aspartate + L-alanine | cytoplasm | - | - | -
r_4409: L-alanyl-gamma-L-glutamate peptidase | H2O + Ala-Glu → L-glutamate + L-alanine | cytoplasm | - | - | -
r_4414: cytosol nonspecific dipeptidase | H2O + Ala-Gln → L-glutamine + L-alanine | cytoplasm | - | - | -
r_4415: Cytosol non-specific dipeptidase | H2O + Ala-His → L-histidine + L-alanine | cytoplasm | - | - | -
r_4416: Cytosol non-specific dipeptidase | H2O + Ala-Thr → L-alanine + L-threonine | cytoplasm | - | - | -
r_4417: Cytosol non-specific dipeptidase | H2O + Gly-Asn → L-asparagine + L-glycine | cytoplasm | - | - | -
r_4418: Cytosol non-specific dipeptidase | H2O + Gly-Gln → L-glutamine + L-glycine | cytoplasm | - | - | -
r_4439: cytosol nonspecific dipeptidase | H2O + Gly-Glu → L-glutamate + L-glycine | cytoplasm | - | - | -

Genes: MAP2, MAP1, APE1